Community_model_SEED_model (cshenry/fba_tools): D-Alanine metabolism
Organism: an organism or community that the file does not name
4 reactions and 5 genes.
The model file names no subsystems; reactions are grouped by the subsystem or pathway that their identifiers have in BiGG, VMH, KEGG or MetaCyc, so a group may be only a fragment of its pathway.

reaction | equation | compartment | EC | gene rule | PMID
alanine racemase c1 | L-Alanine <-> D-Alanine | cytosol_1 | 5.1.1.1 | CCESR16_IDBA.bin.002.genome.CDS.1081 | -
D alanine D alanine ligase ADP forming c1 | ATP + 2 D-Alanine -> ADP + Ala-Ala + Phosphate + H+ | cytosol_1 | 6.3.2.4 | unknown gene | -
alanine racemase c2 | L-Alanine <-> D-Alanine | cytosol_2 | 5.1.1.1 | CCESR16_IDBA.bin.001.genome.CDS.4195 or (CCESR16_IDBA.bin.001.genome.CDS.5960 or CCESR16_IDBA.bin.001.genome.CDS.733) | -
D Alanine 2 oxoglutarate aminotransferase c2 | 2-Oxoglutarate + D-Alanine <-> Pyruvate + D-Glutamate | cytosol_2 | 2.6.1.21 | CCESR16_IDBA.bin.001.genome.CDS.12 | -

Genes: CCESR16_IDBA.bin.002.genome.CDS.1081, CCESR16_IDBA.bin.001.genome.CDS.12, CCESR16_IDBA.bin.001.genome.CDS.4195, CCESR16_IDBA.bin.001.genome.CDS.5960, CCESR16_IDBA.bin.001.genome.CDS.733